lipid IVA biosynthesis (Vibrio cholerae serogroup O1 El Tor) in Stanieria cyanosphaera
Subsystem of Stanieria-Cyanosphaera (paromita98/RECONSTRUCTION-OF-GENOME-SCALE-METABOLIC-MODEL), a genome-scale metabolic model of Stanieria cyanosphaera. It holds 6 reactions and 2 genes.

1. (R)-3-Hydroxytetradecanoly-[acyl-carrier-protein]:UDP-N-acetyl-glucosamine 3-O-(3-hydroxytetradecanoyl)transferase, EC 2.3.1.129
   UDP-N-acetylglucosamine + HMA -> UDP-3-O-(beta-hydroxymyristoyl)-N-acetylglucosamine + ACP  (cytosol)
   Genes: NC_019748_1_4233233_4232466

2. UDP-3-O-[(3R)-3-hydroxymyristoyl]-N-acetylglucosamine amidohydrolase, EC 3.5.1.108
   H2O + UDP-3-O-(beta-hydroxymyristoyl)-N-acetylglucosamine <-> Acetate + UDP-3-O-(beta-hydroxymyristoyl)-D-glucosamine  (cytosol)

3. (3R)-3-hydroxymyristoyl-[acyl-carrier protein]:UDP-3-O-[(3R)-3-hydroxymyristoyl]-alpha-D-glucosamine N-acetyltransferase, EC 2.3.1.191
   UDP-3-O-(beta-hydroxymyristoyl)-D-glucosamine + HMA -> H+ + UDP-2,3-bis(3-hydroxytetradecanoyl)glucosamine + ACP  (cytosol)

4. UDP-2,3-bis[(3R)-3-hydroxymyristoyl]-alpha-D-glucosamine 2,3-bis[(3R)-3-hydroxymyristoyl]-beta-D-glucosaminyl 1-phosphate phosphohydrolase, EC 3.6.1.54
   H2O + UDP-2,3-bis(3-hydroxytetradecanoyl)glucosamine -> 2 H+ + UMP + Lipid X  (cytosol)

5. UDP-2,3-bis(3-hydroxytetradecanoyl)glucosamine:2,3-bis-(3-hydroxytetradecanoyl)-alpha-D-glucosaminyl-1-phosphate 2,3-bis(3-hydroxytetradecanoyl)-glucosaminyltransferase, EC 2.4.1.182
   UDP-2,3-bis(3-hydroxytetradecanoyl)glucosamine + Lipid X <-> UDP + Lipid A disaccharide  (cytosol)
   Genes: NC_019748_1_4232447_4231299

6. ATP:2,3,2',3'-tetrakis(3-hydroxytetradecanoyl)-D-glucosaminyl-beta-D-1,6-glucosaminyl-alpha-phosphate 4-O'-phosphotransferase, EC 2.7.1.130
   ATP + Lipid A disaccharide -> H+ + ADP + Lipid IV(A)  (cytosol)

Genes: NC_019748_1_4232447_4231299, NC_019748_1_4233233_4232466